De Novo Triacylglycerol Biosynthesis TG(18:1(11Z)/14:1(9Z)/22:2(13Z,16Z)) (SMP0021789, PW022664)

Organism: Homo sapiens
Category: Metabolite Pathway / Metabolic

Description:
A triglyceride (TG, triacylglycerol, TAG, or triacylglyceride) is an ester derived from glycerol and three fatty acids. Triglycerides are the main constituents of body fat in humans and other animals, as well as vegetable fat. They are also present in the blood to enable the bidirectional transference of adipose fat and blood glucose from the liver, and are a major component of human skin oils. (Wikipedia) De novo biosynthesis of triglycerides is also known as the phosphatidic acid pathway, and it is mainly associated with the liver and adipose tissue. All membrane-localized enzymes are coloured dark green in the image. First, dihydroxyacetone phosphate (or glycerone phosphate) from glycolysis is used by the cytosolic enzyme glycerol-3-phosphate dehydrogenase [NAD(+)] to synthesize sn-glycerol 3-phosphate. Second, the mitochondrial outer membrane enzyme glycerol-3-phosphate acyltransferase esterifies an acyl-group to the sn-1 position of sn-glycerol 3-phosphate to form 1-acyl-sn-glycerol 3-phosphate (lysophosphatidic acid or LPA). The next three steps are localized to the endoplasmic reticulum membrane. The enzyme 1-acyl-sn-glycerol-3-phosphate acyltransferase converts LPA into phosphatidic acid (1,2-diacyl-sn-glycerol 3-phosphate) by esterifying an acyl-group to the sn-2 position of the glycerol backbone. Next, magnesium-dependent phosphatidate phosphatase catalyzes the conversion of phosphatidic acid into diacylglycerol. Last, the enzyme diacylglycerol O-acyltransferase synthesizes triacylglycerol from diacylglycerol and a fatty acyl-CoA.

Proteins:
Glycerol-3-phosphate acyltransferase 1, mitochondrial (GPAM, Q9HCL2); Glycerol-3-phosphate dehydrogenase [NAD(+)], cytoplasmic (GPD1, P21695); 1-acyl-sn-glycerol-3-phosphate acyltransferase alpha (AGPAT1, Q99943); Diacylglycerol O-acyltransferase 1 (DGAT1, O75907); Phosphatidate phosphatase LPIN1 (LPIN1, Q14693)

Metabolites:
Coenzyme A; DG(18:1(11Z)/14:1(9Z)/0:0); Dihydroxyacetone phosphate; Docosadienoyl-CoA; Glycerol 3-phosphate; Hydrogen Ion; LPA(18:1(11Z)/0:0); Myristoleoyl-CoA; NAD; NADH; PA(18:1(11Z)/14:1(9Z)); Phosphate; TG(18:1(11Z)/14:1(9Z)/22:2(13Z,16Z)); Water; cis-Vaccenoyl-CoA

Steps:
1. NADH + Dihydroxyacetone phosphate + Hydrogen Ion => NAD + Glycerol 3-phosphate; enzyme: Glycerol-3-phosphate dehydrogenase [NAD(+)], cytoplasmic (GPD1)
2. Glycerol 3-phosphate + cis-Vaccenoyl-CoA => Coenzyme A + LPA(18:1(11Z)/0:0); enzyme: Glycerol-3-phosphate acyltransferase 1, mitochondrial (GPAM)
3. Myristoleoyl-CoA + LPA(18:1(11Z)/0:0) => Coenzyme A + PA(18:1(11Z)/14:1(9Z)); enzyme: 1-acyl-sn-glycerol-3-phosphate acyltransferase alpha (AGPAT1)
4. Water + PA(18:1(11Z)/14:1(9Z)) => DG(18:1(11Z)/14:1(9Z)/0:0) + Phosphate; enzyme: Phosphatidate phosphatase LPIN1 (LPIN1)
5. DG(18:1(11Z)/14:1(9Z)/0:0) + Docosadienoyl-CoA => Coenzyme A + TG(18:1(11Z)/14:1(9Z)/22:2(13Z,16Z)); enzyme: Diacylglycerol O-acyltransferase 1 (DGAT1)

Linked pathways:
Glycolysis via Dihydroxyacetone phosphate

References:
PMID 18238778, PMID 21873652, PMID 16214399, PMID 8944226, PMID 24549054, PMID 7772607, PMID 14702039, PMID 17974005